Anaplerotic Reactions in Clostridium asparagiforme DSM 15981
Subsystem of EMBL GEMs Clostridium asparagiforme DSM 15981, a genome-scale metabolic model of Clostridium asparagiforme DSM 15981. It holds 5 reactions and 6 genes.
The model file names no subsystems; reactions are grouped by the subsystem or pathway that their identifiers have in BiGG, VMH, KEGG or MetaCyc, so a group may be only a fragment of its pathway.

- L-Malate + NAD+ => CO2 + NADH + Pyruvate in the cytosol. Malic enzyme (NAD) (EC 1.1.1.39), encoded by NQ535_RS28000 or NQ535_RS26940.
- L-Malate + NADP+ => CO2 + NADPH + Pyruvate in the cytosol. Malic enzyme (NADP) (EC 1.1.1.40), encoded by NQ535_RS26940.
- H2O + Diphosphate => H+ + 2 Phosphate in the cytosol. Inorganic diphosphatase (EC 3.6.1.1), encoded by NQ535_RS04825 or NQ535_RS26125 or NQ535_RS27175.
- H2O + Inorganic triphosphate => H+ + Phosphate + Diphosphate in the cytosol. Inorganic triphosphatase (EC 3.6.1.25), encoded by NQ535_RS26125.
- ATP + Oxaloacetate => ADP + CO2 + Phosphoenolpyruvate in the cytosol. Phosphoenolpyruvate carboxykinase (EC 4.1.1.49), encoded by pckA.